One subsystem of AGORA2 Streptococcus agalactiae FSL F2 338, a genome-scale metabolic model of Streptococcus agalactiae FSL F2 338, version 2.01: 5 reactions and 4 genes.

reaction | equation | compartment | EC | gene rule | PMID
Lysine biosynthesis AAA pathway 2/AcetylCoA to Lysine | N2-Acetyl-L-aminoadipyl-delta-phosphate + NADPH => N2-Acetyl-L-aminoadipate semialdehyde + NADP+ + phosphate | cytosol | - | SAG0045_RS0100425 or WP_000542443.1 | -
N2-(D-1-carboxylethyl)-L-lysine:NADP+ oxidoreductase (L-lysine-forming) | H2O + Lysopine + NADP+ <=> H+ + L-lysine + NADPH + Pyruvate | cytosol | - | SAG0045_RS0110260 or WP_001881026.1 | -
dihydrodipicolinate synthase | L-Aspartate 4-semialdehyde + Pyruvate => 2,3-Dihydrodipicolinate + 2 H2O + H+ | cytosol | 4.3.3.7 | - | -
dihydrodipicolinate reductase (NADPH) | 2,3-Dihydrodipicolinate + H+ + NADPH => NADP+ + 2,3,4,5-Tetrahydrodipicolinate | cytosol | 1.3.1.26 | - | -
2,3,4,5-Tetrahydrodipicolinate conversion to L-2-Amino-6-oxopimelate (spontaneous) | H2O + H+ + 2,3,4,5-Tetrahydrodipicolinate => L-2-Amino-6-oxopimelate | cytosol | - | - | -

Subsystem: Lysine metabolism